Fatty acid degradation in an organism or community that the file does not name
Subsystem of The Consensus Genome-Scale Metabolic Model of Yeast (hongzhonglu/digital_cell_course), a genome-scale metabolic model of an organism or community that the file does not name. It holds 91 reactions and 19 genes.

1. acetyl-CoA C-acyltransferase (palmitoyl-CoA) (r_0100), EC 2.3.1.16
   3-oxooctadecanoyl-CoA + CoA => acetyl-CoA + palmitoyl-CoA  (peroxisome)
   Genes: COBRAProtein450
   MetaNetX MNXR95204

2. acyl-CoA oxidase (hexadecanoyl-CoA) (r_0123), EC 1.3.3.6
   oxygen + palmitoyl-CoA => hexadec-2-enoyl-CoA + hydrogen peroxide  (peroxisome)
   Genes: COBRAProtein327
   MetaNetX MNXR95367

3. fatty-acid--CoA ligase (hexadecanoate) (r_0402), EC 6.2.1.3
   ATP + CoA + palmitate <=> AMP + diphosphate + palmitoyl-CoA  (peroxisome)
   Genes: COBRAProtein256
   KEGG R01280; MetaNetX MNXR99153

4. acetyl-CoA C-acyltransferase (tetracosanoyl-CoA) (r_0101), EC 2.3.1.16
   3-oxohexacosanoyl-CoA + CoA => acetyl-CoA + tetracosanoyl-CoA  (peroxisome)
   Genes: COBRAProtein450
   MetaNetX MNXR124343

5. acyl-CoA oxidase (tetracosanoyl-CoA) (r_2241), EC 1.3.3.6
   oxygen + tetracosanoyl-CoA => hydrogen peroxide + trans-tetracos-2-enoyl-CoA  (peroxisome)
   Genes: COBRAProtein327
   Evidence: PMID 12697341

6. acetyl-CoA C-acyltransferase (myristoyl-CoA) (r_0102), EC 2.3.1.16
   3-oxopalmitoyl-CoA + CoA => acetyl-CoA + myristoyl-CoA  (peroxisome)
   Genes: COBRAProtein450
   KEGG R03991; MetaNetX MNXR95203

7. acyl-CoA oxidase (tetradecanoyl-CoA) (r_0125), EC 1.3.3.6
   myristoyl-CoA + oxygen => hydrogen peroxide + trans-tetradec-2-enoyl-CoA  (peroxisome)
   Genes: COBRAProtein327
   MetaNetX MNXR95366

8. fatty-acid--CoA ligase (tetradecanoate) (r_0412), EC 6.2.1.3
   ATP + CoA + myristate <=> AMP + diphosphate + myristoyl-CoA  (peroxisome)
   Genes: COBRAProtein256
   MetaNetX MNXR126663

9. acetyl-CoA C-acetyltransferase (r_0103), EC 2.3.1.9
   2 acetyl-CoA <=> acetoacetyl-CoA + CoA  (cytoplasm)
   Genes: COBRAProtein843
   MetaNetX MNXR95194

10. acetyl-CoA C-acetyltransferase (r_0104), EC 2.3.1.9
   2 acetyl-CoA <=> acetoacetyl-CoA + CoA  (mitochondrion)
   Genes: COBRAProtein843
   MetaNetX MNXR95194

11. acetyl-CoA C-acyltransferase (lauroyl-CoA) (r_0105), EC 2.3.1.16
   3-oxotetradecanoyl-CoA + CoA => acetyl-CoA + lauroyl-CoA  (peroxisome)
   Genes: COBRAProtein450
   KEGG R03858; MetaNetX MNXR95201

12. acyl-CoA oxidase (dodecanoyl-CoA) (r_0121), EC 1.3.3.6
   lauroyl-CoA + oxygen => hydrogen peroxide + trans-dodec-2-enoyl-CoA  (peroxisome)
   Genes: COBRAProtein327
   MetaNetX MNXR95365

13. fatty-acid--CoA ligase (dodecanoate) (r_0400), EC 6.2.1.3
   ATP + CoA + laurate <=> AMP + diphosphate + lauroyl-CoA  (peroxisome)
   Genes: COBRAProtein256
   MetaNetX MNXR120051

14. acetyl-CoA C-acyltransferase (octanoyl-CoA) (r_0106), EC 2.3.1.16
   3-oxodecanoyl-CoA + CoA => acetyl-CoA + octanoyl-CoA  (peroxisome)
   Genes: COBRAProtein450
   KEGG R03778; MetaNetX MNXR95198

15. fatty-acid--CoA ligase (octanoate) (r_0410), EC 6.2.1.3
   ATP + CoA + octanoate <=> AMP + diphosphate + octanoyl-CoA  (peroxisome)
   Genes: COBRAProtein256
   MetaNetX MNXR99205

16. acyl-CoA oxidase (octanoyl-CoA) (r_2238), EC 1.3.3.6
   octanoyl-CoA + oxygen => hydrogen peroxide + trans-oct-2-enoyl-CoA  (peroxisome)
   Genes: COBRAProtein327
   Evidence: PMID 12697341

17. acetyl-CoA C-acyltransferase (decanoyl-CoA) (r_0107), EC 2.3.1.16
   3-oxolauroyl-CoA + CoA => acetyl-CoA + decanoyl-CoA  (peroxisome)
   Genes: COBRAProtein450
   KEGG R04742; MetaNetX MNXR95200

18. acyl-CoA oxidase (decanoyl-CoA) (r_0120), EC 1.3.3.6
   decanoyl-CoA + oxygen => hydrogen peroxide + trans-dec-2-enoyl-CoA  (peroxisome)
   Genes: COBRAProtein327
   MetaNetX MNXR127526

19. fatty-acid--CoA ligase (decanoate) (r_0399), EC 6.2.1.3
   ATP + CoA + decanoate <=> AMP + decanoyl-CoA + diphosphate  (peroxisome)
   Genes: COBRAProtein256
   MetaNetX MNXR118203

20. acyl-CoA oxidase (hexacosanoyl-CoA) (r_0122), EC 1.3.3.6
   hexacosanoyl-CoA + oxygen => hydrogen peroxide + trans-hexacos-2-enoyl-CoA  (peroxisome)
   Genes: COBRAProtein327
   MetaNetX MNXR124346

21. mitochondrial alcohol dehydrogenase (r_0165), EC 1.1.1.1
   acetaldehyde + H+ + NADH => ethanol + NAD  (mitochondrion)
   Genes: COBRAProtein334 or COBRAProtein678
   Evidence: PMID 12499363
   KEGG R00754; MetaNetX MNXR95725

22. aldehyde dehydrogenase (2-methylbutanol, NAD) (r_0166), EC 1.1.1.-, 1.1.1.1, 1.1.1.284
   2-methylbutanal + H+ + NADH => 2-methylbutanol + NAD  (cytoplasm)
   Genes: COBRAProtein66 or COBRAProtein144 or COBRAProtein776
   Evidence: PMID 12702265
   MetaNetX MNXR95716

23. aldehyde dehydrogenase (2-methylbutanol, NAD) (r_0167), EC 1.1.1.1
   2-methylbutanal + H+ + NADH => 2-methylbutanol + NAD  (mitochondrion)
   Genes: COBRAProtein334 or COBRAProtein678
   Evidence: PMID 12499363
   MetaNetX MNXR95716

24. aldehyde dehydrogenase (2-phenylethanol, NAD) (r_0169), EC 1.1.1.-, 1.1.1.1, 1.1.1.284
   H+ + NADH + phenylacetaldehyde => 2-phenylethanol + NAD  (cytoplasm)
   Genes: COBRAProtein66 or COBRAProtein144 or COBRAProtein776
   Evidence: PMID 12702265
   KEGG R02611; MetaNetX MNXR95722

25. aldehyde dehydrogenase (2-phenylethanol, NAD) (r_0170), EC 1.1.1.1
   H+ + NADH + phenylacetaldehyde => 2-phenylethanol + NAD  (mitochondrion)
   Genes: COBRAProtein334 or COBRAProtein678
   Evidence: PMID 12499363
   KEGG R02611; MetaNetX MNXR95722

26. aldehyde dehydrogenase (acetylaldehyde, NAD) (r_0174), EC 1.2.1.5
   acetaldehyde + H2O + NAD => acetate + 2 H+ + NADH  (mitochondrion)
   Genes: COBRAProtein837
   Evidence: PMID 15256563
   KEGG R00710; MetaNetX MNXR95749

27. aldehyde dehydrogenase (acetylaldehyde, NADP) (r_0175), EC 1.2.1.5
   acetaldehyde + H2O + NADP(+) => acetate + 2 H+ + NADPH  (mitochondrion)
   Genes: COBRAProtein274 or COBRAProtein837
   Evidence: PMID 15256563
   KEGG R00711; MetaNetX MNXR95750

28. aldehyde dehydrogenase (indole-3-acetaldehyde, NAD) (r_0176), EC 1.2.1.5
   H2O + indol-3-ylacetaldehyde + NAD => 2 H+ + indole-3-acetate + NADH  (mitochondrion)
   Genes: COBRAProtein837
   KEGG R02678; MetaNetX MNXR95744

29. aldehyde dehydrogenase (indole-3-acetaldehyde, NADP) (r_0178), EC 1.2.1.5
   H2O + indol-3-ylacetaldehyde + NADP(+) => 2 H+ + indole-3-acetate + NADPH  (mitochondrion)
   Genes: COBRAProtein274 or COBRAProtein837
   Evidence: PMID 9675847
   MetaNetX MNXR95746

30. aldehyde dehydrogenase (isoamyl alcohol, NAD) (r_0179), EC 1.1.1.-, 1.1.1.1, 1.1.1.284
   3-methylbutanal + H+ + NADH => isoamylol + NAD  (cytoplasm)
   Genes: COBRAProtein66 or COBRAProtein144 or COBRAProtein776
   Evidence: PMID 12702265
   KEGG R05685; MetaNetX MNXR95720

31. aldehyde dehydrogenase (isoamyl alcohol, NAD) (r_0180), EC 1.1.1.1
   3-methylbutanal + H+ + NADH => isoamylol + NAD  (mitochondrion)
   Genes: COBRAProtein334 or COBRAProtein678
   Evidence: PMID 12499363
   KEGG R05685; MetaNetX MNXR95720

32. aldehyde dehydrogenase (isobutyl alcohol, NAD) (r_0182), EC 1.1.1.-, 1.1.1.1, 1.1.1.284
   H+ + isobutyraldehyde + NADH => isobutanol + NAD  (cytoplasm)
   Genes: COBRAProtein66 or COBRAProtein144 or COBRAProtein776
   Evidence: PMID 12702265
   MetaNetX MNXR95718

33. aldehyde dehydrogenase (isobutyl alcohol, NAD) (r_0183), EC 1.1.1.1
   H+ + isobutyraldehyde + NADH => isobutanol + NAD  (mitochondrion)
   Genes: COBRAProtein334 or COBRAProtein678
   Evidence: PMID 12499363
   MetaNetX MNXR95718

34. aldehyde dehydrogenase (tryptophol, NAD) (r_0186), EC 1.1.1.-, 1.1.1.1, 1.1.1.284
   H+ + indol-3-ylacetaldehyde + NADH => NAD + tryptophol  (cytoplasm)
   Genes: COBRAProtein66 or COBRAProtein144 or COBRAProtein776
   Evidence: PMID 12702265
   KEGG R02679; MetaNetX MNXR95724

35. aldehyde dehydrogenase (tryptophol, NAD) (r_0187), EC 1.1.1.1
   H+ + indol-3-ylacetaldehyde + NADH => NAD + tryptophol  (mitochondrion)
   Genes: COBRAProtein334 or COBRAProtein678
   Evidence: PMID 12499363
   KEGG R02679; MetaNetX MNXR95724

36. Aminobutyraldehyde dehydrogenase (r_0201), EC 1.2.1.5
   4-aminobutanal + H2O + NAD => gamma-aminobutyrate + 2 H+ + NADH  (mitochondrion)
   Genes: COBRAProtein837
   KEGG R02549; MetaNetX MNXR95191

37. formaldehyde dehydrogenase (r_0443), EC 1.1.1.-, 1.1.1.1, 1.1.1.284
   formaldehyde + glutathione + NAD => H+ + NADH + S-formylglutathione  (cytoplasm)
   Genes: COBRAProtein144
   MetaNetX MNXR99236

38. N-formyltyrosine oxidase (r_0763), EC 1.14.14.-
   H+ + 2 N-formyl-L-tyrosine + NADPH => N,N'-diformyldityrosine + NADP(+)  (cytoplasm)
   Genes: COBRAProtein218 and COBRAProtein219
   Evidence: PMID 8706696

39. aldehyde dehydrogenase (acetaldehyde, NADP) (r_0173), EC 1.2.1.4
   acetaldehyde + H2O + NADP(+) => acetate + 2 H+ + NADPH  (cytoplasm)
   Genes: COBRAProtein849
   Evidence: PMID 15256563
   KEGG R00711; MetaNetX MNXR95750

40. aldehyde dehydrogenase (indole-3-acetaldehyde, NADP) (r_0177), EC 1.2.1.4
   H2O + indol-3-ylacetaldehyde + NADP(+) => 2 H+ + indole-3-acetate + NADPH  (cytoplasm)
   Genes: COBRAProtein849
   MetaNetX MNXR95746

41. phytoceramidase (r_0920), EC 1.14.14.-
   cerotic acid + phytosphingosine => ceramide-2 (C26)  (endoplasmic reticulum)
   Genes: COBRAProtein218
   KEGG R06527; MetaNetX MNXR110323

42. fatty-acid--CoA ligase (dodecanoate), ER membrane (r_2194), EC 6.2.1.3
   CoA + ATP + laurate <=> lauroyl-CoA + AMP + diphosphate  (endoplasmic reticulum membrane)
   Genes: COBRAProtein829
   Evidence: PMID 22345606
   MetaNetX MNXR120051

43. fatty-acid--CoA ligase (tetradecanoate), ER membrane (r_2195), EC 6.2.1.3
   CoA + ATP + myristate <=> myristoyl-CoA + AMP + diphosphate  (endoplasmic reticulum membrane)
   Genes: COBRAProtein698 or COBRAProtein829
   Evidence: PMID 22345606
   MetaNetX MNXR126663

44. fatty-acid--CoA ligase (hexadecanoate), ER membrane (r_2196), EC 6.2.1.3
   CoA + ATP + palmitate <=> palmitoyl-CoA + AMP + diphosphate  (endoplasmic reticulum membrane)
   Genes: COBRAProtein698 or COBRAProtein829
   Evidence: PMID 22345606
   MetaNetX MNXR99153

45. fatty-acid--CoA ligase (hexadecenoate), ER membrane (r_2197), EC 6.2.1.3
   CoA + ATP + palmitoleate <=> palmitoleoyl-CoA(4-) + AMP + diphosphate  (endoplasmic reticulum membrane)
   Genes: COBRAProtein698 or COBRAProtein829
   Evidence: PMID 22345606
   MetaNetX MNXR126667

46. fatty-acid--CoA ligase (octadecanoate), ER membrane (r_2198), EC 6.2.1.3
   CoA + ATP + stearate <=> stearoyl-CoA + AMP + diphosphate  (endoplasmic reticulum membrane)
   Genes: COBRAProtein698 or COBRAProtein829
   Evidence: PMID 22345606
   MetaNetX MNXR99164

47. fatty-acid--CoA ligase (octadecenoate), ER membrane (r_2199), EC 6.2.1.3
   CoA + ATP + oleate <=> oleoyl-CoA + AMP + diphosphate  (endoplasmic reticulum membrane)
   Genes: COBRAProtein698 or COBRAProtein829
   Evidence: PMID 22345606
   MetaNetX MNXR122919

48. fatty-acid--CoA ligase (dodecanoate), lipid particle (r_2200), EC 6.2.1.3
   CoA + ATP + laurate <=> diphosphate + AMP + lauroyl-CoA  (lipid particle)
   Genes: COBRAProtein829
   Evidence: PMID 22345606
   MetaNetX MNXR120051

49. fatty-acid--CoA ligase (tetradecanoate), lipid particle (r_2201), EC 6.2.1.3
   CoA + ATP + myristate <=> diphosphate + AMP + myristoyl-CoA  (lipid particle)
   Genes: COBRAProtein698 or COBRAProtein829
   Evidence: PMID 22345606
   MetaNetX MNXR126663

50. fatty-acid--CoA ligase (hexadecanoate), lipid particle (r_2202), EC 6.2.1.3
   CoA + ATP + palmitate <=> diphosphate + AMP + palmitoyl-CoA  (lipid particle)
   Genes: COBRAProtein698 or COBRAProtein829
   Evidence: PMID 22345606
   MetaNetX MNXR99153

51. fatty-acid--CoA ligase (hexadecenoate), lipid particle (r_2203), EC 6.2.1.3
   CoA + ATP + palmitoleate <=> diphosphate + AMP + palmitoleoyl-CoA(4-)  (lipid particle)
   Genes: COBRAProtein698 or COBRAProtein829
   Evidence: PMID 22345606
   MetaNetX MNXR126667

52. fatty-acid--CoA ligase (octadecanoate), lipid particle (r_2204), EC 6.2.1.3
   CoA + ATP + stearate <=> diphosphate + AMP + stearoyl-CoA  (lipid particle)
   Genes: COBRAProtein698 or COBRAProtein829
   Evidence: PMID 22345606
   MetaNetX MNXR99164

53. fatty-acid--CoA ligase (octadecenoate), lipid particle (r_2205), EC 6.2.1.3
   CoA + ATP + oleate <=> diphosphate + AMP + oleoyl-CoA  (lipid particle)
   Genes: COBRAProtein698 or COBRAProtein829
   Evidence: PMID 22345606
   MetaNetX MNXR122919

54. fatty-acid--CoA ligase (hexadecenoate), peroxisome (r_2206), EC 6.2.1.3
   ATP + CoA + palmitoleate <=> AMP + diphosphate + palmitoleoyl-CoA(4-)  (peroxisome)
   Genes: COBRAProtein256
   Evidence: PMID 22345606
   MetaNetX MNXR126667

55. acyl-CoA oxidase (palmitoleoyl-CoA) (r_2242), EC 1.3.3.6
   oxygen + palmitoleoyl-CoA(4-) => hydrogen peroxide + trans-2,cis-9-hexadecadienoyl-CoA  (peroxisome)
   Genes: COBRAProtein327
   Evidence: PMID 12697341

56. fatty-acid--CoA ligase (octadecanoate), peroxisome (r_2207), EC 6.2.1.3
   ATP + CoA + stearate <=> AMP + diphosphate + stearoyl-CoA  (peroxisome)
   Genes: COBRAProtein256
   Evidence: PMID 22345606
   MetaNetX MNXR99164

57. acyl-CoA oxidase (octadecanoyl-CoA) (r_0124), EC 1.3.3.6
   oxygen + stearoyl-CoA => hydrogen peroxide + trans-octadec-2-enoyl-CoA  (peroxisome)
   Genes: COBRAProtein327
   MetaNetX MNXR95368

58. fatty-acid--CoA ligase (octadecenoate), peroxisome (r_2208), EC 6.2.1.3
   ATP + CoA + oleate <=> AMP + diphosphate + oleoyl-CoA  (peroxisome)
   Genes: COBRAProtein256
   Evidence: PMID 22345606
   MetaNetX MNXR122919

59. acyl-CoA oxidase (oleoyl-CoA) (r_2245), EC 1.3.3.6
   oleoyl-CoA + oxygen => hydrogen peroxide + trans-2,cis-9-octadecadienoyl-CoA  (peroxisome)
   Genes: COBRAProtein327
   Evidence: PMID 12697341

60. fatty-acid--CoA ligase (arachidate), cell envelope (r_2209), EC 6.2.1.3
   ATP + CoA + arachidate <=> AMP + diphosphate + icosanoyl-CoA  (cell envelope)
   Genes: COBRAProtein431
   Evidence: PMID 22345606

61. fatty-acid--CoA ligase (behenate), cell envelope (r_2210), EC 6.2.1.3
   ATP + CoA + behenate <=> AMP + diphosphate + docosanoyl-CoA  (cell envelope)
   Genes: COBRAProtein431
   Evidence: PMID 22345606

62. fatty-acid--CoA ligase (lignoceric acid), cell envelope (r_2211), EC 6.2.1.3
   ATP + CoA + lignoceric acid <=> AMP + diphosphate + tetracosanoyl-CoA  (cell envelope)
   Genes: COBRAProtein431
   Evidence: PMID 22345606
   MetaNetX MNXR126665

63. fatty-acid--CoA ligase (cerotic acid), cell envelope (r_2212), EC 6.2.1.3
   ATP + CoA + cerotic acid <=> AMP + diphosphate + hexacosanoyl-CoA  (cell envelope)
   Genes: COBRAProtein431
   Evidence: PMID 22345606
   MetaNetX MNXR128076

64. acetyl-CoA C-acyltransferase (acetyl-CoA) (r_2283), EC 2.3.1.16
   CoA + acetoacetyl-CoA => 2 acetyl-CoA  (peroxisome)
   Genes: COBRAProtein450
   Evidence: PMID 12697341
   MetaNetX MNXR95194

65. acetyl-CoA C-acyltransferase (butanoyl-CoA) (r_2284), EC 2.3.1.16
   CoA + 3-oxohexanoyl-CoA => acetyl-CoA + butanoyl-CoA  (peroxisome)
   Genes: COBRAProtein450
   Evidence: PMID 12697341

66. acyl-CoA oxidase (butanoyl-CoA) (r_2236), EC 1.3.3.6
   oxygen + butanoyl-CoA => hydrogen peroxide + but-2-enoyl-CoA  (peroxisome)
   Genes: COBRAProtein327
   Evidence: PMID 12697341

67. acetyl-CoA C-acyltransferase (hexanoyl-CoA) (r_2285), EC 2.3.1.16
   CoA + 3-oxooctanoyl-CoA => acetyl-CoA + hexanoyl-CoA  (peroxisome)
   Genes: COBRAProtein450
   Evidence: PMID 12697341

68. acyl-CoA oxidase (hexanoyl-CoA) (r_2237), EC 1.3.3.6
   oxygen + hexanoyl-CoA => hydrogen peroxide + trans-hex-2-enoyl-CoA  (peroxisome)
   Genes: COBRAProtein327
   Evidence: PMID 12697341

69. acetyl-CoA C-acyltransferase (stearoyl-CoA) (r_2286), EC 2.3.1.16
   CoA + 3-oxoicosanoyl-CoA => acetyl-CoA + stearoyl-CoA  (peroxisome)
   Genes: COBRAProtein450
   Evidence: PMID 12697341

70. acetyl-CoA C-acyltransferase (icosanoyl-CoA) (r_2287), EC 2.3.1.16
   CoA + 3-oxodocosanoyl-CoA => acetyl-CoA + icosanoyl-CoA  (peroxisome)
   Genes: COBRAProtein450
   Evidence: PMID 12697341

71. acyl-CoA oxidase (icosanoyl-CoA) (r_2239), EC 1.3.3.6
   oxygen + icosanoyl-CoA => hydrogen peroxide + trans-icos-2-enoyl-CoA  (peroxisome)
   Genes: COBRAProtein327
   Evidence: PMID 12697341

72. acetyl-CoA C-acyltransferase (docosanoyl-CoA) (r_2288), EC 2.3.1.16
   CoA + 3-oxotetracosanoyl-CoA => acetyl-CoA + docosanoyl-CoA  (peroxisome)
   Genes: COBRAProtein450
   Evidence: PMID 12697341

73. acyl-CoA oxidase (docosanoyl-CoA) (r_2240), EC 1.3.3.6
   oxygen + docosanoyl-CoA => hydrogen peroxide + trans-docos-2-enoyl-CoA  (peroxisome)
   Genes: COBRAProtein327
   Evidence: PMID 12697341

74. acetyl-CoA C-acyltransferase (cis-tetradec-7-enoyl-CoA) (r_2289), EC 2.3.1.16
   CoA + 3-oxo-cis-hexadec-9-enoyl-CoA => acetyl-CoA + cis-tetradec-7-enoyl-CoA  (peroxisome)
   Genes: COBRAProtein450
   Evidence: PMID 12697341

75. acyl-CoA oxidase (cis-tetradec-7-enoyl-CoA) (r_2243), EC 1.3.3.6
   oxygen + cis-tetradec-7-enoyl-CoA => hydrogen peroxide + trans-2,cis-7-tetradecadienoyl-CoA  (peroxisome)
   Genes: COBRAProtein327
   Evidence: PMID 12697341

76. acetyl-CoA C-acyltransferase (cis-dodec-5-enoyl-CoA) (r_2290), EC 2.3.1.16
   CoA + 3-oxo-cis-tetradec-7-enoyl-CoA => acetyl-CoA + cis-dodec-5-enoyl-CoA  (peroxisome)
   Genes: COBRAProtein450
   Evidence: PMID 12697341

77. acyl-CoA oxidase (cis-dodec-5-enoyl-CoA) (r_2244), EC 1.3.3.6
   oxygen + cis-dodec-5-enoyl-CoA => hydrogen peroxide + trans-2,cis-5-dodecadienoyl-CoA  (peroxisome)
   Genes: COBRAProtein327
   Evidence: PMID 12697341

78. delta3,delta2-enoyl-CoA isomerase (trans-2,cis-5-dodecadienoyl-CoA) (r_2296), EC 5.3.3.8
   trans-2,cis-5-dodecadienoyl-CoA => trans-3,cis-5-dodecadienoyl-CoA  (peroxisome)
   Genes: COBRAProtein622
   Evidence: PMID 12697341

79. acetyl-CoA C-acyltransferase (cis-dec-3-enoyl-CoA) (r_2291), EC 2.3.1.16
   CoA + 3-oxo-cis-dodec-5-enoyl-CoA => acetyl-CoA + cis-dec-3-enoyl-CoA  (peroxisome)
   Genes: COBRAProtein450
   Evidence: PMID 12697341

80. delta3,delta2-enoyl-CoA isomerase (cis-dec-3-enoyl-CoA) (r_2295), EC 5.3.3.8
   cis-dec-3-enoyl-CoA => trans-dec-2-enoyl-CoA  (peroxisome)
   Genes: COBRAProtein622
   Evidence: PMID 12697341

81. acetyl-CoA C-acyltransferase (cis-hexadec-7-enoyl-CoA) (r_2292), EC 2.3.1.16
   CoA + 3-oxo-cis-octadec-9-enoyl-CoA => acetyl-CoA + cis-hexadec-7-enoyl-CoA  (peroxisome)
   Genes: COBRAProtein450
   Evidence: PMID 12697341

82. acyl-CoA oxidase (cis-hexadec-7-enoyl-CoA) (r_2246), EC 1.3.3.6
   oxygen + cis-hexadec-7-enoyl-CoA => hydrogen peroxide + trans-2,cis-7-hexadecadienoyl-CoA  (peroxisome)
   Genes: COBRAProtein327
   Evidence: PMID 12697341

83. acetyl-CoA C-acyltransferase (cis-tetradec-5-enoyl-CoA) (r_2293), EC 2.3.1.16
   CoA + 3-oxo-cis-hexadec-7-enoyl-CoA => acetyl-CoA + cis-tetradec-5-enoyl-CoA  (peroxisome)
   Genes: COBRAProtein450
   Evidence: PMID 12697341

84. acyl-CoA oxidase (cis-tetradec-5-enoyl-CoA) (r_2247), EC 1.3.3.6
   oxygen + cis-tetradec-5-enoyl-CoA => hydrogen peroxide + trans-2,cis-5-tetradecadienoyl-CoA  (peroxisome)
   Genes: COBRAProtein327
   Evidence: PMID 12697341

85. delta3,delta2-enoyl-CoA isomerase (trans-2,cis-5-tetradecadienoyl-CoA) (r_2299), EC 5.3.3.8
   trans-2,cis-5-tetradecadienoyl-CoA => trans-3,cis-5-tetradecadienoyl-CoA  (peroxisome)
   Genes: COBRAProtein622
   Evidence: PMID 12697341

86. acetyl-CoA C-acyltransferase (cis-dodec-3-enoyl-CoA) (r_2294), EC 2.3.1.16
   CoA + 3-oxo-cis-tetradec-5-enoyl-CoA => acetyl-CoA + cis-dodec-3-enoyl-CoA  (peroxisome)
   Genes: COBRAProtein450
   Evidence: PMID 12697341

87. delta3,delta2-enoyl-CoA isomerase (cis-dodec-3-enoyl-CoA) (r_2298), EC 5.3.3.8
   cis-dodec-3-enoyl-CoA => trans-dodec-2-enoyl-CoA  (peroxisome)
   Genes: COBRAProtein622
   Evidence: PMID 12697341

88. delta3,delta2-enoyl-CoA isomerase (trans-dodec-3-enoyl-CoA) (r_2297), EC 5.3.3.8
   trans-dodec-3-enoyl-CoA => trans-dodec-2-enoyl-CoA  (peroxisome)
   Genes: COBRAProtein622
   Evidence: PMID 12697341

89. delta3,delta2-enoyl-CoA isomerase (trans-tetradec-3-enoyl-CoA) (r_2300), EC 5.3.3.8
   trans-tetradec-3-enoyl-CoA => trans-tetradec-2-enoyl-CoA  (peroxisome)
   Genes: COBRAProtein622
   Evidence: PMID 12697341

90. alcohol dehydrogenase (ethanol to acetaldehyde) (r_0163), EC 1.1.1.1
   ethanol + NAD => acetaldehyde + H+ + NADH  (cytoplasm)
   Genes: COBRAProtein712
   Evidence: PMID 12702265
   KEGG R00754; MetaNetX MNXR95725

91. alcohol dehydrogenase, (acetaldehyde to ethanol) (r_2115), EC 1.1.1.1
   acetaldehyde + H+ + NADH => ethanol + NAD  (cytoplasm)
   Genes: COBRAProtein66 or COBRAProtein776
   Evidence: PMID 12499363
   KEGG R00754; MetaNetX MNXR95725

Genes: COBRAProtein450, COBRAProtein843, COBRAProtein327, COBRAProtein712, COBRAProtein334, COBRAProtein678, COBRAProtein66, COBRAProtein144, COBRAProtein776, COBRAProtein849, COBRAProtein837, COBRAProtein274, COBRAProtein256, COBRAProtein218, COBRAProtein219, COBRAProtein829, COBRAProtein698, COBRAProtein431, COBRAProtein622